One subsystem of blankName (saracardoso/Metabolic_Models), a genome-scale metabolic model of Homo sapiens: 6 reactions and 13 genes.

- FAD + H2O -> AMP + FMN + 2 H+ in the cytosol. MAR06509 (EC 3.6.1.9, 3.6.1.18), encoded by ENPP3 or ENPP1. PMID 11579996, 11946484, 1315502, 5636362, 8881717, 9211338. Rhea 13890, 13889; KEGG R00160; MetaNetX MNXR99209. Closed in the default model.
- FMN + H2O -> Pi + riboflavin in the cytosol. MAR06507 (EC 3.1.3.2), encoded by ACP3 or ACP5 or ACP4 or ACP1 or PXYLP1 or ACP6 or ACP7. PMID 12623014, 14630025. Rhea 35588, 35587; KEGG R00548; MetaNetX MNXR95393.
- ATP + riboflavin -> ADP + FMN + H+ in the cytosol. MAR06506 (EC 2.7.1.26), encoded by RFK. PMID 12623014, 14630025. Rhea 14358, 14357; KEGG R00549; MetaNetX MNXR103429.
- ATP + FMN + H+ -> FAD + PPi in the cytosol. MAR06508 (EC 2.7.7.2), encoded by FLAD1 or LENEP. PMID 16643857, 2157358, 6298797. Rhea 17238, 17237; KEGG R00161; MetaNetX MNXR95501. Closed in the default model.
- FAD + H+ + NADH -> FADH2 + NAD+ in the cytosol. MAR06510 (EC 1.5.1.38), no gene assigned. PMID 10620517. KEGG R09748; MetaNetX MNXR99215. Closed in the default model.
- FAD + H+ + NADPH -> FADH2 + NADP+ in the cytosol. MAR06511 (EC 1.5.1.30), encoded by BLVRB. PMID 10620517. KEGG R09520; MetaNetX MNXR99216.

Genes: RFK, ACP3, ACP5, ACP4, ACP1, PXYLP1, ACP6, ACP7, FLAD1, LENEP, ENPP3, ENPP1, BLVRB

Subsystem: Riboflavin metabolism